phaeogem Phytophthora infestans: L-arginine degradation I (arginase pathway)
Organism: Phytophthora infestans
3 reactions and 7 genes.

1. L-Arginine amidinohydrolase (ARGINASE-RXN)
   H2O + L-arginine <-> urea + L-ornithine  (cytosol)
   Genes: (PITG_22069T0 and PITG_04851T0) or (PITG_04857T0)

2. Ornithine--oxo-glutarate aminotransferase (ORNITHINE-GLU-AMINOTRANSFERASE-RXN)
   L-ornithine + 2-oxoglutarate <-> L-glutamate + L-glutamate-5-semialdehyde  (cytosol)
   Genes: (PITG_12053T0) or (PITG_09271T0)

3. L-Glutamate 5-semialdehyde:NAD+ oxidoreductase (RXN-14116)
   L-glutamate-5-semialdehyde + H2O + NAD+ -> L-glutamate + NADH + 2 H+  (cytosol)
   Genes: (PITG_03364T0) or (PITG_00034T0)

Genes: PITG_22069T0, PITG_04851T0, PITG_04857T0, PITG_12053T0, PITG_09271T0, PITG_03364T0, PITG_00034T0